Exopolysaccharide biosynthesis - Staphylococcus aureus CA-347 (MRSA)
KEGG pathway sauc00543
Organism: Staphylococcus aureus CA-347 (MRSA) (Prokaryotes > Bacteria > Bacilli > Staphylococcus)
Derived from the reference map by orthology, which does not show that the pathway is active here.
Class: Metabolism > Glycan biosynthesis and metabolism

Genes:
cysE (CA347_544): serine O-acetyltransferase [K00640; EC 2.3.1.30]
CA347_765: UDP-GlcNAc:undecaprenyl-phosphate/decaprenyl-phosphate GlcNAc-1-phosphate transferase [K02851; EC 2.7.8.33, 2.7.8.35]
pgaC (CA347_2745): poly-beta-1,6-N-acetyl-D-glucosamine synthase [K11936; EC 2.4.1.-]
icaD (CA347_2746): poly-beta-1,6-N-acetyl-D-glucosamine synthesis protein [K21461]
